A KEGG organism pathway
Organism: Corynebacterium sp. 22KM0430
Derived from the reference map by orthology, which does not show that the pathway is active here.
Only part of this genome's gene assignments is listed here.

[Reactions]
  Glycine => Ammonia. Glycine + Tetrahydrofolate + NAD+ <=> 5,10-Methylenetetrahydrofolate + Ammonia + CO2 + NADH + H+ (R01221, EC 1.4.1.27). Catalysed by dihydrolipoyl dehydrogenase: lpdA (OLX12_01150); glycine cleavage system T protein (aminomethyltransferase): gcvT (OLX12_07815).
  Isocitrate => Glyoxylate. Isocitrate <=> Succinate + Glyoxylate (R00479, EC 4.1.3.1). Catalysed by isocitrate/methylisocitrate lyase: aceA (OLX12_04270).

Name of this pathway: Glyoxylate and dicarboxylate metabolism - Corynebacterium sp. 22KM0430
KEGG pathway cork00630
Class: Metabolism > Carbohydrate metabolism
